# Fructoselysine and Psicoselysine Degradation (SMP0478542)

Organism: Fusobacterium gonidiaformans 3-1-5R
Category: Metabolite Pathway / Metabolic
Propagated by homology from SMP0002063

## Summary
Fructosamines are compounds that result from glycation reactions between a sugar and a primary amine, followed by isomerization via the Amadori rearrangement. In fructoselysine degradation, fructoselysine firstly converts to 1-[(5-Amino-5-carboxypentyl)amino]-1-deoxyfructose by protein frlC, and then 1-[(5-Amino-5-carboxypentyl)amino]-1-deoxyfructose is transformed to fructoselysine-6-phosphate by fructoselysine kinase which is powered by ATP. Fructoselysine-6-phosphate finally degrades to β-D-Glucose 6-phosphate and L-lysine by fructoselysine 6-phosphate deglycase.